Nucleotide salvage pathway in Lactobacillus rhamnosus Lc 705
Subsystem of AGORA2 Lactobacillus rhamnosus Lc 705, a genome-scale metabolic model of Lactobacillus rhamnosus Lc 705, version 2.01. It holds 4 reactions and 7 genes.
Reactions are grouped by the subsystem they have in other AGORA2 strains.

- Adenine + 5-Phospho-alpha-D-ribose 1-diphosphate -> AMP + Diphosphate in the cytoplasm. Adenine Phosphoribosyltransferase (EC 2.4.2.7, 2.4.2.8), encoded by LC705_RS07590 or EL173_RS08160 [WP_005689587.1].
- Guanine + 5-Phospho-alpha-D-ribose 1-diphosphate -> GMP + Diphosphate in the cytoplasm. Guanine Phosphoribosyltransferase (EC 2.4.2.22, 2.4.2.7, 2.4.2.8), encoded by LC705_RS11930.
- Hypoxanthine + 5-Phospho-alpha-D-ribose 1-diphosphate -> IMP + Diphosphate in the cytoplasm. Hypoxanthine Phosphoribosyltransferase (Hypoxanthine) (EC 2.4.2.8), encoded by LC705_RS11930.
- 5-Phospho-alpha-D-ribose 1-diphosphate + uracil -> Diphosphate + UMP in the cytoplasm. uracil phosphoribosyltransferase (EC 2.4.2.9), encoded by LC705_RS07100 and (LC705_RS07100 or upp [WP_005689000.1] or LC705_RS05740 or EL173_RS09195 [WP_005689841.1]).